One subsystem of S2_minglc_871_04-11-2021 (andreas-wagner-uzh/community-assembly-2022), a genome-scale metabolic model of an organism or community that the file does not name: 4 reactions.
The model file names no subsystems; reactions are grouped by the subsystem or pathway that their identifiers have in BiGG, VMH, KEGG or MetaCyc, so a group may be only a fragment of its pathway.

1. N(pai)-Methyl-L-histidine:beta-alanine ligase (AMP-forming)
   ATP + ala-B + 1-Methylhistidine → PPi + AMP + Anserine  (cytosol)

2. 4-imidazolone-5-propanoate:oxygen oxidoreductase
   H2O + O2 + 4-Imidazolone-5-propanoate → H2O2 + Hydantoin-propionate  (cytosol)

3. L-Histidine carboxy-lyase
   L-Histidine → CO2 + Histamine  (cytosol)

4. 1H-Imidazole-4-ethanamine:oxygen oxidoreductase (deaminating)
   H2O + O2 + Histamine → NH3 + H2O2 + Imidazole acetaldehyde  (cytosol)

Subsystem: Histidine metabolism